A KEGG organism pathway
Organism: Oculina patagonica
Derived from the reference map by orthology, which does not show that the pathway is active here.
Only part of this genome's gene assignments is listed here.

Reaction sequence 1 (genes listed for only part of it)
(1) alpha-D-Glucose => alpha-D-Glucose 6-phosphate. ATP + alpha-D-Glucose <=> ADP + alpha-D-Glucose 6-phosphate (R01786, EC 2.7.1.1). Catalysed by hexokinase: LOC144642592 (144642592).
(2) alpha-D-Glucose 6-phosphate => D-Glucose 1-phosphate. D-Glucose 1-phosphate <=> alpha-D-Glucose 6-phosphate (R00959, EC 5.4.2.2). Catalysed by phosphoglucomutase: LOC144637807 (144637807).
(3) D-Glucose 1-phosphate => UDP-glucose. Reaction R00289.

Further reactions
- UDP-glucose => UDP-glucuronate. UDP-glucose + H2O + 2 NAD+ <=> UDP-glucuronate + 2 NADH + 2 H+ (R00286, EC 1.1.1.22). Catalysed by UDPglucose 6-dehydrogenase: LOC144657249 (144657249).
- D-Mannose => D-Mannose 6-phosphate. ATP + D-Mannose <=> ADP + D-Mannose 6-phosphate (R01326, EC 2.7.1.1). Catalysed by hexokinase: LOC144642592.
- UDP-glucose <=> UDP-alpha-D-galactose (R00291, EC 5.1.3.2). Catalysed by UDP-glucose 4-epimerase: LOC144646704 (144646704).
- D-Fructose => D-Fructose 6-phosphate. ATP + D-Fructose <=> ADP + D-Fructose 6-phosphate (R00760, EC 2.7.1.1). Catalysed by hexokinase: LOC144642592.
- D-Glucosamine => D-Glucosamine 6-phosphate. ATP + D-Glucosamine <=> ADP + D-Glucosamine 6-phosphate (R01961, EC 2.7.1.1). Catalysed by hexokinase: LOC144642592.

This pathway is Biosynthesis of nucleotide sugars - Oculina patagonica.
KEGG pathway opg01250
Class: Pathway map

Modules complete in this genome
- GDP-Man biosynthesis, Man => GDP-Man (M01015)
